Triacylglycerol Degradation TG(20:0/16:0/18:0) (SMP0013474, PW014338)

Organism: Arabidopsis thaliana
Category: Metabolic

Steps:
1. TG(20:0/16:0/18:0) + Water => DG(20:0/16:0/0:0) + Stearic acid + Hydrogen Ion; catalyst: triacylglycerol lipase (SDP1); EC 3.1.1.3
2. DG(20:0/16:0/0:0) + Water => Arachidic acid + Hydrogen Ion + MG(0:0/16:0/0:0); catalyst: diglyceride lipase (?); EC 3.1.1.34/3.1.1.79
3. MG(0:0/16:0/0:0) => MG(16:0/0:0/0:0); spontaneous
4. Water + MG(16:0/0:0/0:0) => Glycerol + Palmitic acid + Hydrogen Ion; catalyst: acylhydrolase (DSEL); EC 3.1.1.23
5. Glycerol + Adenosine triphosphate <=> Adenosine diphosphate + Hydrogen Ion + Glycerol 3-phosphate; catalyst: glycerol kinase (NHO1); EC 2.7.1.30
6. Transport: Glycerol 3-phosphate [Cytosol] => Glycerol 3-phosphate [Mitochondrial Inner Membrane]; transporter: glycerol 3-phosphate transporter (?)
7. Glycerol 3-phosphate + an electron-transfer quinone => Glycerone phosphate + electron-transfer quinol; catalyst: glycerol-3-phosphate dehydrogenase (SDP6); EC 1.1.5.3

Linked pathways:
diacylglycerol and triacylglycerol biosynthesis via TG(20:0/16:0/18:0)

Proteins:
glycerol kinase (NHO1, Q9M8L4); acylhydrolase (DSEL, O49523); glycerol 3-phosphate transporter (?, Z0Z000); glycerol-3-phosphate dehydrogenase (SDP6, Q9SS48); diglyceride lipase (?, Z0Z000); triacylglycerol lipase (SDP1, Q9LZA6)

Metabolites:
Adenosine diphosphate; Adenosine triphosphate; Arachidic acid; DG(20:0/16:0/0:0); Glycerol; Glycerol 3-phosphate; Glycerone phosphate; Hydrogen Ion; MG(0:0/16:0/0:0); MG(16:0/0:0/0:0); Palmitic acid; Stearic acid; TG(20:0/16:0/18:0); Water; an electron-transfer quinone; electron-transfer quinol

Description:
In higher plants, the primary seed storage reserve is triacylglycerol rather than carbohydrates. Thus, triacylglycerol degradation is an important pathway from which plants obtain energy for growth. First, triacylglycerol lipase, an enzyme localized to the oil body (storage vacuole) membrane, catalyzes the conversion of a triglyceride into a 1,2-diglyceride. Second, the predicted enzyme diglyceride lipase (coloured orange in the image) is theorized to catalyze the conversion of a 1,2-diglyceride iinto a 2-acylglycerol. Third, a 2-acylglycerol is spontaneously converted into a 1-monoglyceride. Fourth, acylhydrolase catalyzes the conversion of a 1-monoglyceride into glycerol. Fifth, glycerol kinase catalyzes the conversion of glycerol into glycerol 3-phosphate. Sixth, glycerol-3-phosphate dehydrogenase (coloured dark green in the image), localized to the mitochondrial inner membrane, catalyzes the conversion of glycerol 3-phosphate into glycerone phosphate.

References:
PMID 22303259, PMID 21477884, PMID 14756771, PMID 12586344